# Novobiocin biosynthesis - Yersinia pseudotuberculosis PA3606
KEGG pathway ypf00401
Organism: Yersinia pseudotuberculosis PA3606 (Prokaryotes > Bacteria > Enterobacteria > Yersinia)
The steps and any description are KEGG's general ones. This genome's genes are matched to them by orthology.
Class: Metabolism > Biosynthesis of other secondary metabolites

[Reactions]
- L-Tyrosine <=> 3-(4-Hydroxyphenyl)pyruvate. L-Tyrosine + 2-Oxoglutarate <=> 3-(4-Hydroxyphenyl)pyruvate + L-Glutamate (R00734, EC 2.6.1.1, 2.6.1.57, 2.6.1.9). Catalysed by aspartate aminotransferase: aspC (BZ19_844); histidinol-phosphate aminotransferase: hisC (BZ19_997); aromatic-amino-acid transaminase: BZ19_3848.
- Prephenate => 3-(4-Hydroxyphenyl)pyruvate. Prephenate + NAD+ <=> 3-(4-Hydroxyphenyl)pyruvate + CO2 + NADH + H+ (R01728, EC 1.3.1.12). Catalysed by chorismate mutase / prephenate dehydrogenase: tyrA (BZ19_196).
